universe_cyanobacteria (cdanielmachado/carveme): Vitamin B6 metabolism
Organism: an organism or community that the file does not name
5 reactions.
The model file names no subsystems; reactions are grouped by the subsystem or pathway that their identifiers have in BiGG, VMH, KEGG or MetaCyc, so a group may be only a fragment of its pathway.

1. P52O
   2-Oxoglutarate + Pyridoxamine 5'-phosphate → D-Glutamate + Pyridoxal 5'-phosphate  (cytosol)

2. Pyridoxamine-pyruvic transaminase (PDYXPT_c)
   Pyridoxamine + Pyruvate ⇌ L-Alanine + Pyridoxal  (cytosol)

3. Pyridoxine:NADP+ 4-oxidoreductase (PYDXOR), EC 1.1.1.65
   H+ + NADPH + Pyridoxal → NADP+ + Pyridoxine  (cytosol)

4. Pyridoxine oxidase (PYDXNO), EC 1.1.3.12, 1.4.3.5
   O2 + Pyridoxine → Hydrogen peroxide + Pyridoxal  (cytosol)

5. PYOA
   Oxaloacetate + Pyridoxamine → L-Aspartate + Pyridoxal  (cytosol)